One subsystem of AGORA2 Klebsiella pneumoniae subsp pneumoniae KPNIH7, a genome-scale metabolic model of Klebsiella pneumoniae subsp pneumoniae KPNIH7, version 2.01: 15 reactions and 24 genes.
Reactions are grouped by the subsystem they have in other AGORA2 strains.

1. 4-amino-5-hydroxymethyl-2-methylpyrimidine synthetase
   5-amino-1-(5-phospho-D-ribosyl)imidazole + H2O → 4-Amino-5-hydroxymethyl-2-methylpyrimidine + glycolaldehyde + 0.5 O2 + phosphate  (cytoplasm)
   Genes: KPNIH7_RS03640

2. hydroxymethylpyrimidine kinase (ATP), EC 2.7.1.49
   4-Amino-5-hydroxymethyl-2-methylpyrimidine + ATP → 4-Amino-2-methyl-5-phosphomethylpyrimidine + ADP + H+  (cytoplasm)
   Genes: KPNIH7_RS22000

3. phosphomethylpyrimidine kinase, EC 2.7.4.7
   4-Amino-2-methyl-5-phosphomethylpyrimidine + ATP → 2-Methyl-4-amino-5-hydroxymethylpyrimidine diphosphate + ADP  (cytoplasm)
   Genes: 1094167.3.1140_18.peg

4. thiamine-phosphate diphosphorylase, EC 2.5.1.3
   2-Methyl-4-amino-5-hydroxymethylpyrimidine diphosphate + 4-Methyl-5-(2-phosphoethyl)-thiazole + H+ → Diphosphate + Thiamin monophosphate  (cytoplasm)
   Genes: KPNIH7_RS03635

5. Thiamin Phosphatase, EC 3.1.3.1, 3.1.3.100, 3.1.3.2
   H2O + Thiamin monophosphate → phosphate + Thiamin  (cytoplasm)
   Genes: WP_002911505.1

6. thiamine kinase, EC 2.7.1.89
   ATP + Thiamin → ADP + H+ + Thiamin monophosphate  (cytoplasm)
   Genes: WP_004150819.1 or KPNIH7_RS10570 or WP_004146797.1

7. thiamine-phosphate kinase, EC 2.7.4.16
   ATP + Thiamin monophosphate → ADP + Thiamine diphosphate  (cytoplasm)
   Genes: WP_002891357.1 or KPNIH7_RS26770

8. Thiamine-phosphate diphosphorylase
   2-Methyl-4-amino-5-hydroxymethylpyrimidine diphosphate + 4-Methyl-5-[2-(phosphonooxy)ethyl]-1,3-thiazole-2-carboxylate + 2 H+ ⇌ CO2 + Diphosphate + Thiamin monophosphate  (cytoplasm)
   Genes: 1094167.3.4921_5.peg

9. thiaminase, EC 3.5.99.2
   H2O + Thiamin → 4-Amino-5-hydroxymethyl-2-methylpyrimidine + 4-Methyl-5-(2-hydroxyethyl)-thiazole + H+  (cytoplasm)
   Genes: WP_002894749.1 or WP_004151545.1 or KPNIH7_RS16285

10. hydroxyethylthiazole kinase, EC 2.7.1.50
   4-Methyl-5-(2-hydroxyethyl)-thiazole + ATP → 4-Methyl-5-(2-phosphoethyl)-thiazole + ADP + H+  (cytoplasm)
   Genes: WP_004151131.1 or KPNIH7_RS22005

11. 4-amino-2-methyl-5-phosphomethylpyrimidine synthetase
   5-amino-1-(5-phospho-D-ribosyl)imidazole + H2O + NAD+ → 4-Amino-2-methyl-5-phosphomethylpyrimidine + 2 Formate + 3 H+ + NADH  (cytoplasm)

12. 4-amino-2-methyl-5-phosphomethylpyrimidine synthetase
   5-amino-1-(5-phospho-D-ribosyl)imidazole + S-Adenosyl-L-methionine → 4-Amino-2-methyl-5-phosphomethylpyrimidine + carbon monoxide + 5-Deoxyadenosine + Formate + 2 H+ + L-methionine  (cytoplasm)
   Genes: 1094167.3.4920_16.peg

13. tRNA uracil 4-sulfurtransferase
   Adenylyl-[ThiS protein] + S-sulfanylcysteine-[IscS protein] + NADPH ⇌ AMP + HS-[IscS protein] + NADP+ + Thiocarboxy-[ThiS protein]  (cytoplasm)
   Genes: 1094167.3.170_15.peg

14. Thiazole synthase
   1-deoxy-D-xylulose 5-phosphate + Iminoglycine + Thiocarboxy-[ThiS protein] ⇌ 2-[(2R,5Z)-2-Carboxy-4-methylthiazol-5(2H)-ylidene]ethyl phosphate + 2 H2O + H+ + [ThiS protein]  (cytoplasm)
   Genes: 1094167.3.4924.peg

15. thiazole phosphate synthesis
   ATP + L-cysteine + 1-deoxy-D-xylulose 5-phosphate + L-tyrosine → 4-Hydroxy-benzyl alcohol + 4-Methyl-5-(2-phosphoethyl)-thiazole + L-alanine + AMP + CO2 + H2O + H+ + Diphosphate  (cytoplasm)
   Genes: unknown gene and (WP_002884183.1 or KPNIH7_RS03625) and KPNIH7_RS03630 and WP_002908867.1 and KPNIH7_RS03620 and unknown gene

Subsystem: Thiamine metabolism